Inositol phosphate metabolism in Saccharomyces cerevisiae S288C
Subsystem of Model Exported from COBRA Toolbox (hongzhonglu/yeast_GEM_multi_omics_analysis), a genome-scale metabolic model of Saccharomyces cerevisiae S288C. It holds 50 reactions and 6 genes.

1. myo-inositol-1-phosphate synthase (r_0758)
   D-glucose 6-phosphate => 1D-myo-inositol 1-phosphate  (cytoplasm)
   Genes: INO1

2. myo-inositol 1-phosphatase (r_0757)
   1D-myo-inositol 1-phosphate + H2O => myo-inositol + phosphate  (cytoplasm)
   Genes: INM2 or INM1

3. PI synthase (1-16:0, 2-16:1), ER membrane (r_2454)
   CDP-diacylglycerol (1-16:0, 2-16:1) + myo-inositol => 2 H+ + CMP + 1-phosphatidyl-1D-myo-inositol (1-16:0, 2-16:1)  (cytoplasm)
   Genes: PIS1
   Note: model.S(1281,1146) curated (PR #222)

4. PI synthase (1-16:1, 2-16:1), ER membrane (r_2455)
   CDP-diacylglycerol (1-16:1, 2-16:1) + myo-inositol => 2 H+ + CMP + 1-phosphatidyl-1D-myo-inositol (1-16:1, 2-16:1)  (cytoplasm)
   Genes: PIS1
   Note: model.S(1281,1147) curated (PR #222)

5. PI synthase (1-18:0, 2-16:1), ER membrane (r_2456)
   CDP-diacylglycerol (1-18:0, 2-16:1) + myo-inositol => 2 H+ + CMP + 1-phosphatidyl-1D-myo-inositol (1-18:0, 2-16:1)  (cytoplasm)
   Genes: PIS1
   Note: model.S(1281,1148) curated (PR #222)

6. PI synthase (1-18:1, 2-16:1), ER membrane (r_2457)
   CDP-diacylglycerol (1-18:1, 2-16:1) + myo-inositol => 2 H+ + CMP + 1-phosphatidyl-1D-myo-inositol (1-18:1, 2-16:1)  (cytoplasm)
   Genes: PIS1
   Note: model.S(1281,1149) curated (PR #222)

7. PI synthase (1-16:0, 2-18:1), ER membrane (r_2458)
   CDP-diacylglycerol (1-16:0, 2-18:1) + myo-inositol => 2 H+ + CMP + 1-phosphatidyl-1D-myo-inositol (1-16:0, 2-18:1)  (cytoplasm)
   Genes: PIS1
   Note: model.S(1281,1150) curated (PR #222)

8. PI synthase (1-16:1, 2-18:1), ER membrane (r_2459)
   CDP-diacylglycerol (1-16:1, 2-18:1) + myo-inositol => 2 H+ + CMP + 1-phosphatidyl-1D-myo-inositol (1-16:1, 2-18:1)  (cytoplasm)
   Genes: PIS1
   Note: model.S(1281,1151) curated (PR #222)

9. PI synthase (1-18:0, 2-18:1), ER membrane (r_2460)
   CDP-diacylglycerol (1-18:0, 2-18:1) + myo-inositol => 2 H+ + CMP + 1-phosphatidyl-1D-myo-inositol (1-18:0, 2-18:1)  (cytoplasm)
   Genes: PIS1
   Note: model.S(1281,1152) curated (PR #222)

10. PI synthase (1-18:1, 2-18:1), ER membrane (r_2461)
   CDP-diacylglycerol (1-18:1, 2-18:1) + myo-inositol => 2 H+ + CMP + 1-phosphatidyl-1D-myo-inositol (1-18:1, 2-18:1)  (cytoplasm)
   Genes: PIS1
   Note: model.S(1281,1153) curated (PR #222)

11. PI 3-P phosphatase (1-16:0, 2-16:1), ER membrane (r_3128)
   H2O + 1-phosphatidyl-1D-myo-inositol 3-phosphate (1-16:0, 2-16:1) => 2 H+ + phosphate + 1-phosphatidyl-1D-myo-inositol (1-16:0, 2-16:1)  (cytoplasm)
   Genes: SAC1
   Note: model.S(1281,1802) curated (PR #222)

12. PI 3-P phosphatase (1-16:1, 2-16:1), ER membrane (r_3129)
   H2O + 1-phosphatidyl-1D-myo-inositol 3-phosphate (1-16:1, 2-16:1) => 2 H+ + phosphate + 1-phosphatidyl-1D-myo-inositol (1-16:1, 2-16:1)  (cytoplasm)
   Genes: SAC1
   Note: model.S(1281,1803) curated (PR #222)

13. PI 3-P phosphatase (1-18:0, 2-16:1), ER membrane (r_3130)
   H2O + 1-phosphatidyl-1D-myo-inositol 3-phosphate (1-18:0, 2-16:1) => 2 H+ + phosphate + 1-phosphatidyl-1D-myo-inositol (1-18:0, 2-16:1)  (cytoplasm)
   Genes: SAC1
   Note: model.S(1281,1804) curated (PR #222)

14. PI 3-P phosphatase (1-18:1, 2-16:1), ER membrane (r_3131)
   H2O + 1-phosphatidyl-1D-myo-inositol 3-phosphate (1-18:1, 2-16:1) => 2 H+ + phosphate + 1-phosphatidyl-1D-myo-inositol (1-18:1, 2-16:1)  (cytoplasm)
   Genes: SAC1
   Note: model.S(1281,1805) curated (PR #222)

15. PI 3-P phosphatase (1-16:0, 2-18:1), ER membrane (r_3132)
   H2O + 1-phosphatidyl-1D-myo-inositol 3-phosphate (1-16:0, 2-18:1) => 2 H+ + phosphate + 1-phosphatidyl-1D-myo-inositol (1-16:0, 2-18:1)  (cytoplasm)
   Genes: SAC1
   Note: model.S(1281,1806) curated (PR #222)

16. PI 3-P phosphatase (1-16:1, 2-18:1), ER membrane (r_3133)
   H2O + 1-phosphatidyl-1D-myo-inositol 3-phosphate (1-16:1, 2-18:1) => 2 H+ + phosphate + 1-phosphatidyl-1D-myo-inositol (1-16:1, 2-18:1)  (cytoplasm)
   Genes: SAC1
   Note: model.S(1281,1807) curated (PR #222)

17. PI 3-P phosphatase (1-18:0, 2-18:1), ER membrane (r_3134)
   H2O + 1-phosphatidyl-1D-myo-inositol 3-phosphate (1-18:0, 2-18:1) => 2 H+ + phosphate + 1-phosphatidyl-1D-myo-inositol (1-18:0, 2-18:1)  (cytoplasm)
   Genes: SAC1
   Note: model.S(1281,1808) curated (PR #222)

18. PI 3-P phosphatase (1-18:1, 2-18:1), ER membrane (r_3135)
   H2O + 1-phosphatidyl-1D-myo-inositol 3-phosphate (1-18:1, 2-18:1) => 2 H+ + phosphate + 1-phosphatidyl-1D-myo-inositol (1-18:1, 2-18:1)  (cytoplasm)
   Genes: SAC1
   Note: model.S(1281,1809) curated (PR #222)

19. PI 3-P phosphatase (1-16:0, 2-16:1), Golgi membrane (r_3136)
   H2O + 1-phosphatidyl-1D-myo-inositol 3-phosphate (1-16:0, 2-16:1) => phosphate + 2 H+ + 1-phosphatidyl-1D-myo-inositol (1-16:0, 2-16:1)  (cytoplasm)
   Genes: SAC1
   Note: model.S(1640,1810) curated (PR #222)

20. PI 3-P phosphatase (1-16:1, 2-16:1), Golgi membrane (r_3137)
   H2O + 1-phosphatidyl-1D-myo-inositol 3-phosphate (1-16:1, 2-16:1) => phosphate + 2 H+ + 1-phosphatidyl-1D-myo-inositol (1-16:1, 2-16:1)  (cytoplasm)
   Genes: SAC1
   Note: model.S(1640,1811) curated (PR #222)

21. PI 3-P phosphatase (1-18:0, 2-16:1), Golgi membrane (r_3138)
   H2O + 1-phosphatidyl-1D-myo-inositol 3-phosphate (1-18:0, 2-16:1) => phosphate + 2 H+ + 1-phosphatidyl-1D-myo-inositol (1-18:0, 2-16:1)  (cytoplasm)
   Genes: SAC1
   Note: model.S(1640,1812) curated (PR #222)

22. PI 3-P phosphatase (1-18:1, 2-16:1), Golgi membrane (r_3139)
   H2O + 1-phosphatidyl-1D-myo-inositol 3-phosphate (1-18:1, 2-16:1) => phosphate + 2 H+ + 1-phosphatidyl-1D-myo-inositol (1-18:1, 2-16:1)  (cytoplasm)
   Genes: SAC1
   Note: model.S(1640,1813) curated (PR #222)

23. PI 3-P phosphatase (1-16:0, 2-18:1), Golgi membrane (r_3140)
   H2O + 1-phosphatidyl-1D-myo-inositol 3-phosphate (1-16:0, 2-18:1) => phosphate + 2 H+ + 1-phosphatidyl-1D-myo-inositol (1-16:0, 2-18:1)  (cytoplasm)
   Genes: SAC1
   Note: model.S(1640,1814) curated (PR #222)

24. PI 3-P phosphatase (1-16:1, 2-18:1), Golgi membrane (r_3141)
   H2O + 1-phosphatidyl-1D-myo-inositol 3-phosphate (1-16:1, 2-18:1) => phosphate + 2 H+ + 1-phosphatidyl-1D-myo-inositol (1-16:1, 2-18:1)  (cytoplasm)
   Genes: SAC1
   Note: model.S(1640,1815) curated (PR #222)

25. PI 3-P phosphatase (1-18:0, 2-18:1), Golgi membrane (r_3142)
   H2O + 1-phosphatidyl-1D-myo-inositol 3-phosphate (1-18:0, 2-18:1) => phosphate + 2 H+ + 1-phosphatidyl-1D-myo-inositol (1-18:0, 2-18:1)  (cytoplasm)
   Genes: SAC1
   Note: model.S(1640,1816) curated (PR #222)

26. PI 3-P phosphatase (1-18:1, 2-18:1), Golgi membrane (r_3143)
   H2O + 1-phosphatidyl-1D-myo-inositol 3-phosphate (1-18:1, 2-18:1) => phosphate + 2 H+ + 1-phosphatidyl-1D-myo-inositol (1-18:1, 2-18:1)  (cytoplasm)
   Genes: SAC1
   Note: model.S(1640,1817) curated (PR #222)

27. PI 4-P phosphatase (1-16:0, 2-16:1), Golgi membrane (r_3168)
   H2O + 1-phosphatidyl-1D-myo-inositol 4-phosphate (1-16:0, 2-16:1) => phosphate + 2 H+ + 1-phosphatidyl-1D-myo-inositol (1-16:0, 2-16:1)  (cytoplasm)
   Genes: SAC1
   Note: model.S(1640,1842) curated (PR #222)

28. PI 4-P phosphatase (1-16:1, 2-16:1), Golgi membrane (r_3169)
   H2O + 1-phosphatidyl-1D-myo-inositol 4-phosphate (1-16:1, 2-16:1) => phosphate + 2 H+ + 1-phosphatidyl-1D-myo-inositol (1-16:1, 2-16:1)  (cytoplasm)
   Genes: SAC1
   Note: model.S(1640,1843) curated (PR #222)

29. PI 4-P phosphatase (1-18:0, 2-16:1), Golgi membrane (r_3170)
   H2O + 1-phosphatidyl-1D-myo-inositol 4-phosphate (1-18:0, 2-16:1) => phosphate + 2 H+ + 1-phosphatidyl-1D-myo-inositol (1-18:0, 2-16:1)  (cytoplasm)
   Genes: SAC1
   Note: model.S(1640,1844) curated (PR #222)

30. PI 4-P phosphatase (1-18:1, 2-16:1), Golgi membrane (r_3171)
   H2O + 1-phosphatidyl-1D-myo-inositol 4-phosphate (1-18:1, 2-16:1) => phosphate + 2 H+ + 1-phosphatidyl-1D-myo-inositol (1-18:1, 2-16:1)  (cytoplasm)
   Genes: SAC1
   Note: model.S(1640,1845) curated (PR #222)

31. PI 4-P phosphatase (1-16:0, 2-18:1), Golgi membrane (r_3172)
   H2O + 1-phosphatidyl-1D-myo-inositol 4-phosphate (1-16:0, 2-18:1) => phosphate + 2 H+ + 1-phosphatidyl-1D-myo-inositol (1-16:0, 2-18:1)  (cytoplasm)
   Genes: SAC1
   Note: model.S(1640,1846) curated (PR #222)

32. PI 4-P phosphatase (1-16:1, 2-18:1), Golgi membrane (r_3173)
   H2O + 1-phosphatidyl-1D-myo-inositol 4-phosphate (1-16:1, 2-18:1) => phosphate + 2 H+ + 1-phosphatidyl-1D-myo-inositol (1-16:1, 2-18:1)  (cytoplasm)
   Genes: SAC1
   Note: model.S(1640,1847) curated (PR #222)

33. PI 4-P phosphatase (1-18:0, 2-18:1), Golgi membrane (r_3174)
   H2O + 1-phosphatidyl-1D-myo-inositol 4-phosphate (1-18:0, 2-18:1) => phosphate + 2 H+ + 1-phosphatidyl-1D-myo-inositol (1-18:0, 2-18:1)  (cytoplasm)
   Genes: SAC1
   Note: model.S(1640,1848) curated (PR #222)

34. PI 4-P phosphatase (1-18:1, 2-18:1), Golgi membrane (r_3175)
   H2O + 1-phosphatidyl-1D-myo-inositol 4-phosphate (1-18:1, 2-18:1) => phosphate + 2 H+ + 1-phosphatidyl-1D-myo-inositol (1-18:1, 2-18:1)  (cytoplasm)
   Genes: SAC1
   Note: model.S(1640,1849) curated (PR #222)

35. PI 4,5-P2 phosphatase (1-16:0, 2-16:1), ER membrane (r_3208)
   H2O + 1-phosphatidyl-1D-myo-inositol 4,5-bisphosphate (1-16:0, 2-16:1) => 2 H+ + phosphate + 1-phosphatidyl-1D-myo-inositol 4-phosphate (1-16:0, 2-16:1)  (cytoplasm)
   Genes: INP54
   Note: model.S(1281,1882) curated (PR #222)

36. PI 4-P phosphatase (1-16:0, 2-16:1), ER membrane (r_3160)
   H2O + 1-phosphatidyl-1D-myo-inositol 4-phosphate (1-16:0, 2-16:1) => 2 H+ + phosphate + 1-phosphatidyl-1D-myo-inositol (1-16:0, 2-16:1)  (cytoplasm)
   Genes: SAC1
   Note: model.S(1281,1834) curated (PR #222)

37. PI 4,5-P2 phosphatase (1-16:1, 2-16:1), ER membrane (r_3209)
   H2O + 1-phosphatidyl-1D-myo-inositol 4,5-bisphosphate (1-16:1, 2-16:1) => 2 H+ + phosphate + 1-phosphatidyl-1D-myo-inositol 4-phosphate (1-16:1, 2-16:1)  (cytoplasm)
   Genes: INP54
   Note: model.S(1281,1883) curated (PR #222)

38. PI 4-P phosphatase (1-16:1, 2-16:1), ER membrane (r_3161)
   H2O + 1-phosphatidyl-1D-myo-inositol 4-phosphate (1-16:1, 2-16:1) => 2 H+ + phosphate + 1-phosphatidyl-1D-myo-inositol (1-16:1, 2-16:1)  (cytoplasm)
   Genes: SAC1
   Note: model.S(1281,1835) curated (PR #222)

39. PI 4,5-P2 phosphatase (1-18:0, 2-16:1), ER membrane (r_3210)
   H2O + 1-phosphatidyl-1D-myo-inositol 4,5-bisphosphate (1-18:0, 2-16:1) => 2 H+ + phosphate + 1-phosphatidyl-1D-myo-inositol 4-phosphate (1-18:0, 2-16:1)  (cytoplasm)
   Genes: INP54
   Note: model.S(1281,1884) curated (PR #222)

40. PI 4-P phosphatase (1-18:0, 2-16:1), ER membrane (r_3162)
   H2O + 1-phosphatidyl-1D-myo-inositol 4-phosphate (1-18:0, 2-16:1) => 2 H+ + phosphate + 1-phosphatidyl-1D-myo-inositol (1-18:0, 2-16:1)  (cytoplasm)
   Genes: SAC1
   Note: model.S(1281,1836) curated (PR #222)

41. PI 4,5-P2 phosphatase (1-18:1, 2-16:1), ER membrane (r_3211)
   H2O + 1-phosphatidyl-1D-myo-inositol 4,5-bisphosphate (1-18:1, 2-16:1) => 2 H+ + phosphate + 1-phosphatidyl-1D-myo-inositol 4-phosphate (1-18:1, 2-16:1)  (cytoplasm)
   Genes: INP54
   Note: model.S(1281,1885) curated (PR #222)

42. PI 4-P phosphatase (1-18:1, 2-16:1), ER membrane (r_3163)
   H2O + 1-phosphatidyl-1D-myo-inositol 4-phosphate (1-18:1, 2-16:1) => 2 H+ + phosphate + 1-phosphatidyl-1D-myo-inositol (1-18:1, 2-16:1)  (cytoplasm)
   Genes: SAC1
   Note: model.S(1281,1837) curated (PR #222)

43. PI 4,5-P2 phosphatase (1-16:0, 2-18:1), ER membrane (r_3212)
   H2O + 1-phosphatidyl-1D-myo-inositol 4,5-bisphosphate (1-16:0, 2-18:1) => 2 H+ + phosphate + 1-phosphatidyl-1D-myo-inositol 4-phosphate (1-16:0, 2-18:1)  (cytoplasm)
   Genes: INP54
   Note: model.S(1281,1886) curated (PR #222)

44. PI 4-P phosphatase (1-16:0, 2-18:1), ER membrane (r_3164)
   H2O + 1-phosphatidyl-1D-myo-inositol 4-phosphate (1-16:0, 2-18:1) => 2 H+ + phosphate + 1-phosphatidyl-1D-myo-inositol (1-16:0, 2-18:1)  (cytoplasm)
   Genes: SAC1
   Note: model.S(1281,1838) curated (PR #222)

45. PI 4,5-P2 phosphatase (1-16:1, 2-18:1), ER membrane (r_3213)
   H2O + 1-phosphatidyl-1D-myo-inositol 4,5-bisphosphate (1-16:1, 2-18:1) => 2 H+ + phosphate + 1-phosphatidyl-1D-myo-inositol 4-phosphate (1-16:1, 2-18:1)  (cytoplasm)
   Genes: INP54
   Note: model.S(1281,1887) curated (PR #222)

46. PI 4-P phosphatase (1-16:1, 2-18:1), ER membrane (r_3165)
   H2O + 1-phosphatidyl-1D-myo-inositol 4-phosphate (1-16:1, 2-18:1) => 2 H+ + phosphate + 1-phosphatidyl-1D-myo-inositol (1-16:1, 2-18:1)  (cytoplasm)
   Genes: SAC1
   Note: model.S(1281,1839) curated (PR #222)

47. PI 4,5-P2 phosphatase (1-18:0, 2-18:1), ER membrane (r_3214)
   H2O + 1-phosphatidyl-1D-myo-inositol 4,5-bisphosphate (1-18:0, 2-18:1) => 2 H+ + phosphate + 1-phosphatidyl-1D-myo-inositol 4-phosphate (1-18:0, 2-18:1)  (cytoplasm)
   Genes: INP54
   Note: model.S(1281,1888) curated (PR #222)

48. PI 4-P phosphatase (1-18:0, 2-18:1), ER membrane (r_3166)
   H2O + 1-phosphatidyl-1D-myo-inositol 4-phosphate (1-18:0, 2-18:1) => 2 H+ + phosphate + 1-phosphatidyl-1D-myo-inositol (1-18:0, 2-18:1)  (cytoplasm)
   Genes: SAC1
   Note: model.S(1281,1840) curated (PR #222)

49. PI 4,5-P2 phosphatase (1-18:1, 2-18:1), ER membrane (r_3215)
   H2O + 1-phosphatidyl-1D-myo-inositol 4,5-bisphosphate (1-18:1, 2-18:1) => 2 H+ + phosphate + 1-phosphatidyl-1D-myo-inositol 4-phosphate (1-18:1, 2-18:1)  (cytoplasm)
   Genes: INP54
   Note: model.S(1281,1889) curated (PR #222)

50. PI 4-P phosphatase (1-18:1, 2-18:1), ER membrane (r_3167)
   H2O + 1-phosphatidyl-1D-myo-inositol 4-phosphate (1-18:1, 2-18:1) => 2 H+ + phosphate + 1-phosphatidyl-1D-myo-inositol (1-18:1, 2-18:1)  (cytoplasm)
   Genes: SAC1
   Note: model.S(1281,1841) curated (PR #222)